One subsystem of Andres (Talon-Jost/SynCom), a genome-scale metabolic model of an organism or community that the file does not name: 8 reactions and 9 genes.

1. (2S,3R)-3-hydroxybutane-1,2,3-tricarboxylate pyruvate-lyase (succinate-forming), EC 4.1.3.30
   Methylisocitrate <=> Pyruvate + Succinate  (cytosol)
   Genes: gnl_DSMZ_unitig_0_quiver_consensus_2025775_2026656

2. methyisocitrate lyase, mitochondrial, EC 4.1.3.30
   2-Methylcitrate <=> Pyruvate + Succinate  (cytosol)
   Genes: gnl_DSMZ_unitig_0_quiver_consensus_2025775_2026656

3. Propanoate:CoA ligase (AMP-forming), EC 6.2.1.17
   ATP + CoA + Propionate => PPi + H+ + AMP + Propionyl-CoA  (cytosol)
   Genes: gnl_DSMZ_unitig_0_quiver_consensus_3045623_3047461 or gnl_DSMZ_unitig_0_quiver_consensus_5189899_5187956 or gnl_DSMZ_unitig_0_quiver_consensus_6034804_6036738

4. propanoyl-CoA:oxaloacetate C-propanoyltransferase (thioester-hydrolysing, 1-carboxyethyl-forming), EC 2.3.3.5, 4.1.3.31
   H2O + Oxaloacetate + Propionyl-CoA => H+ + CoA + 2-Methylcitrate  (cytosol)
   Genes: gnl_DSMZ_unitig_0_quiver_consensus_2026772_2027866

5. 2-Hydroxybutane-1,2,3-tricarboxylate hydro-lyase, EC 4.2.1.79
   2-Methylcitrate <=> H2O + cis-2-Methylaconitate  (cytosol)
   Genes: gnl_DSMZ_unitig_0_quiver_consensus_2031918_2033399

6. (2S,3R)-3-Hydroxybutane-1,2,3-tricarboxylate hydro-lyase, EC 4.2.1.99
   Methylisocitrate <=> H2O + cis-2-Methylaconitate  (cytosol)
   Genes: gnl_DSMZ_unitig_0_quiver_consensus_2027995_2030502 or gnl_DSMZ_unitig_0_quiver_consensus_2110296_2107579 or gnl_DSMZ_unitig_0_quiver_consensus_2799582_2797006

7. ATP:propanoate adenylyltransferase, EC 6.2.1.17
   ATP + Propionate => PPi + Propionyladenylate  (cytosol)
   Genes: gnl_DSMZ_unitig_0_quiver_consensus_3045623_3047461 or gnl_DSMZ_unitig_0_quiver_consensus_5189899_5187956 or gnl_DSMZ_unitig_0_quiver_consensus_6034804_6036738

8. Propionyladenylate:CoA propionyltransferase, EC 6.2.1.17
   CoA + Propionyladenylate => H+ + AMP + Propionyl-CoA  (cytosol)
   Genes: gnl_DSMZ_unitig_0_quiver_consensus_3045623_3047461 or gnl_DSMZ_unitig_0_quiver_consensus_5189899_5187956 or gnl_DSMZ_unitig_0_quiver_consensus_6034804_6036738

Genes: gnl_DSMZ_unitig_0_quiver_consensus_2025775_2026656, gnl_DSMZ_unitig_0_quiver_consensus_3045623_3047461, gnl_DSMZ_unitig_0_quiver_consensus_5189899_5187956, gnl_DSMZ_unitig_0_quiver_consensus_6034804_6036738, gnl_DSMZ_unitig_0_quiver_consensus_2026772_2027866, gnl_DSMZ_unitig_0_quiver_consensus_2031918_2033399, gnl_DSMZ_unitig_0_quiver_consensus_2027995_2030502, gnl_DSMZ_unitig_0_quiver_consensus_2110296_2107579, gnl_DSMZ_unitig_0_quiver_consensus_2799582_2797006

Subsystem: 2-methylcitrate cycle I